Pathway: Citrate cycle (TCA cycle) - Mycoplasmoides genitalium M2288
KEGG pathway mgu00020
Organism: Mycoplasmoides genitalium M2288 (Prokaryotes > Bacteria > Mycoplasmatota > Mycoplasmoides)
The steps and any description are KEGG's general ones. This genome's genes are matched to them by orthology.
Class: Metabolism > Carbohydrate metabolism

[Pyruvate oxidation, pyruvate => acetyl-CoA (module M00307, complete in this genome)]
1) Pyruvate + Thiamin diphosphate => 2-(alpha-Hydroxyethyl)thiamine diphosphate. Pyruvate + Thiamin diphosphate <=> 2-(alpha-Hydroxyethyl)thiamine diphosphate + CO2 (R00014, EC 1.2.4.1). Catalysed by pyruvate dehydrogenase E1 component subunit alpha: CM5_01610; pyruvate dehydrogenase E1 component subunit beta: CM5_01605.
2) 2-(alpha-Hydroxyethyl)thiamine diphosphate + Enzyme N6-(lipoyl)lysine <=> [Dihydrolipoyllysine-residue acetyltransferase] S-acetyldihydrolipoyllysine + Thiamin diphosphate (R03270, EC 1.2.4.1). Catalysed by pyruvate dehydrogenase E1 component subunit alpha: CM5_01610; pyruvate dehydrogenase E1 component subunit beta: CM5_01605.
3) [Dihydrolipoyllysine-residue acetyltransferase] S-acetyldihydrolipoyllysine <=> Acetyl-CoA + Enzyme N6-(dihydrolipoyl)lysine. Acetyl-CoA + Enzyme N6-(dihydrolipoyl)lysine <=> CoA + [Dihydrolipoyllysine-residue acetyltransferase] S-acetyldihydrolipoyllysine (R02569, EC 2.3.1.12). Catalysed by pyruvate dehydrogenase E2 component (dihydrolipoyllysine-residue acetyltransferase): CM5_01600.
- Alternative to steps 1-3: Pyruvate => Acetyl-CoA. Pyruvate + CoA + NAD+ <=> Acetyl-CoA + CO2 + NADH + H+ (R00209, EC 1.2.1.104). Catalysed by pyruvate dehydrogenase E1 component subunit alpha: CM5_01610; pyruvate dehydrogenase E1 component subunit beta: CM5_01605; dihydrolipoyl dehydrogenase: CM5_01595; pyruvate dehydrogenase E2 component (dihydrolipoyllysine-residue acetyltransferase): CM5_01600.
4) Enzyme N6-(dihydrolipoyl)lysine <=> Enzyme N6-(lipoyl)lysine. Enzyme N6-(dihydrolipoyl)lysine + NAD+ <=> Enzyme N6-(lipoyl)lysine + NADH + H+ (R07618, EC 1.8.1.4). Catalysed by dihydrolipoyl dehydrogenase: CM5_01595.

[Modules complete in this genome]
- Pyruvate oxidation, pyruvate => acetyl-CoA (M00307)
